One subsystem of Roseibacterium-elongatum (paromita98/RECONSTRUCTION-OF-GENOME-SCALE-METABOLIC-MODEL), a genome-scale metabolic model of Roseicyclus elongatus: 3 reactions and 6 genes.

reaction | equation | compartment | EC | gene rule | PMID
3-oxoadipate:NAD+ oxidoreductase | H+ + NADH + Maleylacetate -> NAD + 3-Oxoadipate | cytosol | 1.3.1.32 | NZ_CP004372_1_1262262_1260847 or NZ_CP004372_1_1632638_1631514 or NZ_CP004372_1_2198498_2197077 or NZ_CP004372_1_3537424_3536006 or NZ_CP004372_1_561563_560139 or NZ_CP004372_1_776110_774680 | -
3-oxoadipate:NADP+ oxidoreductase | H+ + NADPH + Maleylacetate -> NADP + 3-Oxoadipate | cytosol | 1.3.1.32 | NZ_CP004372_1_1262262_1260847 or NZ_CP004372_1_1632638_1631514 or NZ_CP004372_1_2198498_2197077 or NZ_CP004372_1_3537424_3536006 or NZ_CP004372_1_561563_560139 or NZ_CP004372_1_776110_774680 | -
maleylacetate reductase | H+ + NADH + 5-Methylmaleylacetate -> NAD + 2-Methyl-3-oxoadipate | cytosol | 1.3.1.32 | NZ_CP004372_1_1262262_1260847 or NZ_CP004372_1_1632638_1631514 or NZ_CP004372_1_2198498_2197077 or NZ_CP004372_1_3537424_3536006 or NZ_CP004372_1_561563_560139 or NZ_CP004372_1_776110_774680 | -

Genes: NZ_CP004372_1_1262262_1260847, NZ_CP004372_1_1632638_1631514, NZ_CP004372_1_2198498_2197077, NZ_CP004372_1_3537424_3536006, NZ_CP004372_1_561563_560139, NZ_CP004372_1_776110_774680

Subsystem: 4-aminophenol degradation